AGORA2 Klebsiella pneumoniae VAKPC278: Squalene and cholesterol synthesis
Organism: Klebsiella pneumoniae VAKPC278
4 reactions and 9 genes.
Reactions are grouped by the subsystem they have in other AGORA2 strains.

- (R)-5-Diphosphomevalonate + ATP => ADP + CO2 + Isopentenyl diphosphate + phosphate in the cytoplasm. Diphosphomevalonate Decarboxylase, Cytosol, encoded by WP_002884329.1.
- Isopentenyl diphosphate <=> Dimethylallyl diphosphate in the cytoplasm. Isopentenyl-Diphosphate D-Isomerase (EC 5.3.3.2), encoded by Y976_RS13235 or WP_002916298.1.
- Farnesyl diphosphate <=> alpha-Farnesene + Diphosphate in the cytoplasm. (2E,6E)-farnesyl-diphosphate diphosphate-lyase(alpha-farnesene-forming), encoded by Y976_RS15945 or WP_002913342.1.
- ATP + (R)-mevalonate => (R)-5-phosphonatomevalonate(3-) + ADP + H+ in the cytoplasm. Mevalonate Kinase (ATP) Cytosol, encoded by WP_002890286.1 or Y976_RS02640 or WP_004151801.1 or WP_004151053.1.

Genes: WP_002884329.1, Y976_RS15945, WP_002913342.1, Y976_RS13235, WP_002916298.1, WP_002890286.1, Y976_RS02640, WP_004151801.1, WP_004151053.1